Thiamine metabolism in Synechocystis sp. PCC 6803
Subsystem of data_sd07_AG (SysBioInra/RBApy), a genome-scale metabolic model of Synechocystis sp. PCC 6803. It holds 6 reactions and 5 genes.

1. 4-amino-5-hydroxymethyl-2-methylpyrimidine synthetase (AHMMPS)
   2 H+ + 5-amino-1-(5-phospho-D-ribosyl)imidazole => Phosphate + 4-Amino-5-hydroxymethyl-2-methylpyrimidine + Glycolaldehyde  (cytosplasm)
   Genes: slr0118

2. thiazole phosphate synthesis (THZPSN)
   ATP + L-Cysteine + 1-deoxy-D-xylulose 5-phosphate + L-Tyrosine => H+ + CO2 + H2O + Diphosphate + AMP + L-Alanine + 4-Hydroxy-benzyl alcohol + 4-Methyl-5-(2-phosphoethyl)-thiazole  (cytosplasm)
   Genes: slr0633 or ssr0102

3. thiamine-phosphate diphosphorylase (TMPPP), EC 2.5.1.3
   H+ + 4-Methyl-5-(2-phosphoethyl)-thiazole + 2-Methyl-4-amino-5-hydroxymethylpyrimidine diphosphate => Diphosphate + Thiamin monophosphate  (cytosplasm)
   Genes: sll0635

4. thiamine-phosphate kinase (TMPKr), EC 2.7.4.16
   ATP + Thiamin monophosphate <=> ADP + Thiamine diphosphate  (cytosplasm)
   Genes: slr1787

5. thiazole synthesis from xylulose (THZSN)
   Oxidized ferredoxin + L-Cysteine + L-Tyrosine + 1-deoxy-D-xylulose => H+ + CO2 + H2O + Pyruvate + Ammonium + Reduced ferredoxin + 4-Hydroxy-benzyl alcohol + 4-Methyl-5-(2-hydroxyethyl)-thiazole  (cytosplasm)
   Genes: slr0633 or ssr0102

6. thiamine kinase (TMK), EC 2.7.1.89
   ATP + Thiamin => ADP + H+ + Thiamin monophosphate  (cytosplasm)